Glycine, serine and threonine metabolism in an organism or community that the file does not name
Subsystem of PS_utrecht_gapfilled_RCH2-xylose (NJPBioInfoProjects/bf768_final_project_psimiae_database), a genome-scale metabolic model of an organism or community that the file does not name. It holds 7 reactions and 2 genes.
The model file names no subsystems; reactions are grouped by the subsystem or pathway that their identifiers have in BiGG, VMH, KEGG or MetaCyc, so a group may be only a fragment of its pathway.

1. L-serine ammonia-lyase, EC 4.3.1.17, 4.3.1.19
   L-Serine -> NH3 + Pyruvate  (cytosol)
   Genes: PS417_27010
   Rhea 19170, 19172; KEGG R00220; MetaNetX MNXR104339

2. D-Glycerate:NAD+ 2-oxidoreductase, EC 1.1.1.26, 1.1.1.29, 1.1.1.81
   NAD + Glycerate <-> NADH + H+ + Hydroxypyruvate  (cytosol)
   Genes: PS417_04530
   Rhea 17907; KEGG R01388; MetaNetX MNXR141813, MNXR100325

3. ATP:L-aspartate 4-phosphotransferase, EC 2.7.2.4
   L-Aspartate + ATP -> ADP + 4-Phospho-L-aspartate  (cytosol)
   Rhea 23779; KEGG R00480; MetaNetX MNXR96085

4. L-Aspartate-4-semialdehyde:NADP+ oxidoreductase (phosphorylating), EC 1.2.1.11
   4-Phospho-L-aspartate + NADPH + H+ -> NADP + L-Aspartate4-semialdehyde + Phosphate  (cytosol)
   Rhea 24287; KEGG R02291; MetaNetX MNXR96039

5. L-threonine ammonia-lyase (2-oxobutanoate-forming), EC 4.3.1.19
   L-Threonine -> 2-Oxobutyrate + NH3  (cytosol)
   Rhea 22109, 22111; KEGG R00996; MetaNetX MNXR104714

6. 5,10-Methylenetetrahydrofolate:glycine hydroxymethyltransferase, EC 2.1.2.1
   Tetrahydrofolate + L-Serine -> Glycine + H2O + 5-10-Methylenetetrahydrofolate  (cytosol)
   Rhea 15484; KEGG R00945; MetaNetX MNXR139018, MNXR141852

7. Succinyl-CoA:glycine C-succinyl-transferase(decarboxylating), EC 2.3.1.37
   Glycine + H+ + Succinyl-CoA -> CoA + 5-Aminolevulinate + CO2  (cytosol)
   Rhea 12924, 12922; KEGG R00830; MetaNetX MNXR95695

Genes: PS417_27010, PS417_04530